Cardiolipin Biosynthesis CL(11:0/18:2(9Z,11Z)/20:0/i-24:0) (SMP0611104)

Organism: Rattus norvegicus
Category: Metabolite Pathway / Metabolic
Propagated by homology from SMP0185291

Summary:
Cardiolipin (CL) is an important component of the inner mitochondrial membrane where it constitutes about 20% of the total lipid composition. It is essential for the optimal function of numerous enzymes that are involved in mitochondrial energy metabolism (Wikipedia). Cardiolipin biosynthesis occurs mainly in the mitochondria, but there also exists an alternative synthesis route for CDP-diacylglycerol that takes place in the endoplasmic reticulum. This second route may supplement this pathway. All membrane-localized enzymes are coloured dark green in the image. First, dihydroxyacetone phosphate (or glycerone phosphate) from glycolysis is used by the cytosolic enzyme glycerol-3-phosphate dehydrogenase [NAD(+)] to synthesize sn-glycerol 3-phosphate. Second, the mitochondrial outer membrane enzyme glycerol-3-phosphate acyltransferase esterifies an acyl-group to the sn-1 position of sn-glycerol 3-phosphate to form 1-acyl-sn-glycerol 3-phosphate (lysophosphatidic acid or LPA). Third, the enzyme 1-acyl-sn-glycerol-3-phosphate acyltransferase converts LPA into phosphatidic acid (PA or 1,2-diacyl-sn-glycerol 3-phosphate) by esterifying an acyl-group to the sn-2 position of the glycerol backbone. PA is then transferred to the inner mitochondrial membrane to continue cardiolipin synthesis. Fourth, magnesium-dependent phosphatidate cytidylyltransferase catalyzes the conversion of PA into CDP-diacylglycerol. Fifth, CDP-diacylglycerol--glycerol-3-phosphate 3-phosphatidyltransferase synthesizes phosphatidylglycerophosphate (PGP). Sixth, phosphatidylglycerophosphatase and protein-tyrosine phosphatase dephosphorylates PGP to form phosphatidylglycerol (PG). Last, cardiolipin synthase catalyzes the synthesis of cardiolipin by transferring a phosphatidyl group from a second CDP-diacylglycerol to PG. It requires a divalent metal cation cofactor.

References:
PMID 15057822, PMID 22673903, PMID 15489334, PMID 15632090